Pathway: Arginine and proline metabolism - Mycobacterium leprae Br4923
KEGG pathway mlb00330
Organism: Mycobacterium leprae Br4923 (Prokaryotes > Bacteria > Actinomycetota > Mycobacterium)
Derived from the reference map by orthology, which does not show that the pathway is active here.
Only part of this genome's gene assignments is listed here.
Class: Metabolism > Amino acid metabolism

Proline biosynthesis, glutamate => proline (module M00015, complete in this genome):
1) L-Glutamate => L-Glutamyl 5-phosphate. ATP + L-Glutamate <=> ADP + L-Glutamyl 5-phosphate (R00239, EC 2.7.2.11). Catalysed by glutamate 5-kinase: proB (MLBr01464).
2) L-Glutamyl 5-phosphate => L-Glutamate 5-semialdehyde. L-Glutamate 5-semialdehyde + Orthophosphate + NADP+ <=> L-Glutamyl 5-phosphate + NADPH + H+ (R03313, EC 1.2.1.41). Catalysed by glutamate-5-semialdehyde dehydrogenase: proA (MLBr01458).
3) L-Glutamate 5-semialdehyde <=> (S)-1-Pyrroline-5-carboxylate. L-Glutamate 5-semialdehyde <=> (S)-1-Pyrroline-5-carboxylate + H2O (R03314). Non-enzymatic.
4) (S)-1-Pyrroline-5-carboxylate <=> L-Proline. L-Proline + NADP+ <=> (S)-1-Pyrroline-5-carboxylate + NADPH + H+ (R01251, EC 1.5.1.2). Catalysed by pyrroline-5-carboxylate reductase: proC (MLBr02430).

Further reactions:
  N4-Acetylaminobutanal => 4-Acetamidobutanoate. N4-Acetylaminobutanal + NAD+ + H2O <=> 4-Acetamidobutanoate + NADH + H+ (R05050, EC 1.2.1.3). Catalysed by aldehyde dehydrogenase (NAD+): MLBr02639.
  (S)-1-Pyrroline-5-carboxylate <=> L-Proline. L-Proline + NAD+ <=> (S)-1-Pyrroline-5-carboxylate + NADH + H+ (R01248, EC 1.5.1.2). Catalysed by pyrroline-5-carboxylate reductase: proC.
  4-Guanidinobutanamide => 4-Guanidinobutanoate. 4-Guanidinobutanamide + H2O <=> 4-Guanidinobutanoate + Ammonia (R03180, EC 3.5.1.4). Catalysed by amidase: MLBr01596.
  4-Aminobutyraldehyde => 4-Aminobutanoate. 4-Aminobutyraldehyde + NADP+ + H2O <=> 4-Aminobutanoate + NADPH + H+ (R01986, EC 1.2.1.3). Catalysed by aldehyde dehydrogenase (NAD+): MLBr02639.
  4-Aminobutyraldehyde => 4-Aminobutanoate. 4-Aminobutyraldehyde + NAD+ + H2O <=> 4-Aminobutanoate + NADH + H+ (R02549, EC 1.2.1.3). Catalysed by aldehyde dehydrogenase (NAD+): MLBr02639.
  L-1-Pyrroline-3-hydroxy-5-carboxylate => Hydroxyproline. Hydroxyproline + NAD+ <=> L-1-Pyrroline-3-hydroxy-5-carboxylate + NADH + H+ (R03291, EC 1.5.1.2). Catalysed by pyrroline-5-carboxylate reductase: proC.
  L-1-Pyrroline-3-hydroxy-5-carboxylate => Hydroxyproline. Hydroxyproline + NADP+ <=> L-1-Pyrroline-3-hydroxy-5-carboxylate + NADPH + H+ (R03293, EC 1.5.1.2). Catalysed by pyrroline-5-carboxylate reductase: proC.
  D-Proline => 1-Pyrroline-2-carboxylate. D-Proline + Oxygen <=> 1-Pyrroline-2-carboxylate + Hydrogen peroxide (R02894, EC 1.4.3.3). Catalysed by D-amino-acid oxidase: aao (MLBr02011).

Modules complete in this genome:
  Proline biosynthesis, glutamate => proline (M00015)
